Transport, Inner Membrane in an organism or community that the file does not name (part 1 of 2)
Subsystem of 156 (SBRG/bigg_models), a genome-scale metabolic model of an organism or community that the file does not name. It holds 325 reactions and 230 genes.

reaction | equation | compartment | EC | gene rule | PMID
1,2 diacylglycerol transport via flipping (periplasm to cytoplasm, n-C12:0) | 1,2-Diacyl-sn-glycerol (didodecanoyl, n-C12:0) [periplasm] → 1,2-Diacyl-sn-glycerol (didodecanoyl, n-C12:0) [cytosol] | several | - | - | -
1,2 diacylglycerol transport via flipping (periplasm to cytoplasm, n-C14:0) | 1,2-Diacyl-sn-glycerol (ditetradecanoyl, n-C14:0) [periplasm] → 1,2-Diacyl-sn-glycerol (ditetradecanoyl, n-C14:0) [cytosol] | several | - | - | -
1,2 diacylglycerol transport via flipping (periplasm to cytoplasm, n-C14:1) | 1,2-Diacyl-sn-glycerol (ditetradec-7-enoyl, n-C14:1) [periplasm] → 1,2-Diacyl-sn-glycerol (ditetradec-7-enoyl, n-C14:1) [cytosol] | several | - | - | -
1,2 diacylglycerol transport via flipping (periplasm to cytoplasm, n-C16:0) | 1,2-Diacyl-sn-glycerol (dihexadecanoyl, n-C16:0) [periplasm] → 1,2-Diacyl-sn-glycerol (dihexadecanoyl, n-C16:0) [cytosol] | several | - | - | -
1,2 diacylglycerol transport via flipping (periplasm to cytoplasm, n-C16:1) | 1,2-Diacyl-sn-glycerol (dihexadec-9-enoyl, n-C16:1) [periplasm] → 1,2-Diacyl-sn-glycerol (dihexadec-9-enoyl, n-C16:1) [cytosol] | several | - | - | -
1,2 diacylglycerol transport via flipping (periplasm to cytoplasm, n-C18:0) | 1,2-Diacyl-sn-glycerol (dioctadecanoyl, n-C18:0) [periplasm] → 1,2-Diacyl-sn-glycerol (dioctadecanoyl, n-C18:0) [cytosol] | several | - | - | -
1,2 diacylglycerol transport via flipping (periplasm to cytoplasm, n-C18:1) | 1,2-Diacyl-sn-glycerol (dioctadec-11-enoyl, n-C18:1) [periplasm] → 1,2-Diacyl-sn-glycerol (dioctadec-11-enoyl, n-C18:1) [cytosol] | several | - | - | -
(R)-Propane-1,2-diol facilitated transport (periplasm) | (R)-Propane-1,2-diol [periplasm] ⇌ (R)-Propane-1,2-diol [cytosol] | several | - | - | -
(S)-Propane-1,2-diol facilitated transport (periplasm) | (S)-Propane-1,2-diol [periplasm] ⇌ (S)-Propane-1,2-diol [cytosol] | several | - | - | -
1,4-alpha-D-glucan transport via ABC system (periplasm) | H2O [cytosol] + ATP [cytosol] + 1,4-alpha-D-glucan [periplasm] → 1,4-alpha-D-glucan [cytosol] + H+ [cytosol] + ADP [cytosol] + Phosphate [cytosol] | several | - | LF82_1257 and LF82_1258 and LF82_1259 and LF82_1261 | -
2,3-diaminopropionate transport in via proton symport | H+ [periplasm] + 2,3-diaminopropionate [periplasm] → 2,3-diaminopropionate [cytosol] + H+ [cytosol] | several | - | - | -
2-Acyl-sn-glycero-3-phosphatidate (n-C12:0) transporter via facilitated diffusion (periplasm) | 2-dodecanoyl-sn-glycerol 3-phosphate [periplasm] → 2-dodecanoyl-sn-glycerol 3-phosphate [cytosol] | several | - | LF82_1220 | -
2-Acyl-sn-glycero-3-phosphatidate (n-C14:0) transporter via facilitated diffusion (periplasm) | 2-tetradecanoyl-sn-glycerol 3-phosphate [periplasm] → 2-tetradecanoyl-sn-glycerol 3-phosphate [cytosol] | several | - | LF82_1220 | -
2-Acyl-sn-glycero-3-phosphatidate (n-C14:1) transporter via facilitated diffusion (periplasm) | 2-tetradec-7-enoyl-sn-glycerol 3-phosphate [periplasm] → 2-tetradec-7-enoyl-sn-glycerol 3-phosphate [cytosol] | several | - | LF82_1220 | -
2-Acyl-sn-glycero-3-phosphatidate (n-C16:0) transporter via facilitated diffusion (periplasm) | 2-hexadecanoyl-sn-glycerol 3-phosphate [periplasm] → 2-hexadecanoyl-sn-glycerol 3-phosphate [cytosol] | several | - | LF82_1220 | -
2-Acyl-sn-glycero-3-phosphatidate (n-C16:1) transporter via facilitated diffusion (periplasm) | 2-hexadec-9-enoyl-sn-glycerol 3-phosphate [periplasm] → 2-hexadec-9-enoyl-sn-glycerol 3-phosphate [cytosol] | several | - | LF82_1220 | -
2-Acyl-sn-glycero-3-phosphatidate (n-C18:0) transporter via facilitated diffusion (periplasm) | 2-octadecanoyl-sn-glycerol 3-phosphate [periplasm] → 2-octadecanoyl-sn-glycerol 3-phosphate [cytosol] | several | - | LF82_1220 | -
2-Acyl-sn-glycero-3-phosphatidate (n-C18:1) transporter via facilitated diffusion (periplasm) | 2-octadec-11-enoyl-sn-glycerol 3-phosphate [periplasm] → 2-octadec-11-enoyl-sn-glycerol 3-phosphate [cytosol] | several | - | LF82_1220 | -
2-Acyl-sn-glycero-3-phosphoethanolamine (n-C12:0) transporter via facilitated diffusion (periplasm) | 2-Acyl-sn-glycero-3-phosphoethanolamine (n-C12:0) [periplasm] → 2-Acyl-sn-glycero-3-phosphoethanolamine (n-C12:0) [cytosol] | several | - | LF82_1220 | -
2-Acyl-sn-glycero-3-phosphoethanolamine (n-C14:0) transporter via facilitated diffusion (periplasm) | 2-Acyl-sn-glycero-3-phosphoethanolamine (n-C14:0) [periplasm] → 2-Acyl-sn-glycero-3-phosphoethanolamine (n-C14:0) [cytosol] | several | - | LF82_1220 | -
2-Acyl-sn-glycero-3-phosphoethanolamine (n-C14:1) transporter via facilitated diffusion (periplasm) | 2-Acyl-sn-glycero-3-phosphoethanolamine (n-C14:1) [periplasm] → 2-Acyl-sn-glycero-3-phosphoethanolamine (n-C14:1) [cytosol] | several | - | LF82_1220 | -
2-Acyl-sn-glycero-3-phosphoethanolamine (n-C16:0) transporter via facilitated diffusion (periplasm) | 2-Acyl-sn-glycero-3-phosphoethanolamine (n-C16:0) [periplasm] → 2-Acyl-sn-glycero-3-phosphoethanolamine (n-C16:0) [cytosol] | several | - | LF82_1220 | -
2-Acyl-sn-glycero-3-phosphoethanolamine (n-C16:1) transporter via facilitated diffusion (periplasm) | 2-Acyl-sn-glycero-3-phosphoethanolamine (n-C16:1) [periplasm] → 2-Acyl-sn-glycero-3-phosphoethanolamine (n-C16:1) [cytosol] | several | - | LF82_1220 | -
2-Acyl-sn-glycero-3-phosphoethanolamine (n-C18:0) transporter via facilitated diffusion (periplasm) | 2-Acyl-sn-glycero-3-phosphoethanolamine (n-C18:0) [periplasm] → 2-Acyl-sn-glycero-3-phosphoethanolamine (n-C18:0) [cytosol] | several | - | LF82_1220 | -
2-Acyl-sn-glycero-3-phosphoethanolamine (n-C18:1) transporter via facilitated diffusion (periplasm) | 2-Acyl-sn-glycero-3-phosphoethanolamine (n-C18:1) [periplasm] → 2-Acyl-sn-glycero-3-phosphoethanolamine (n-C18:1) [cytosol] | several | - | LF82_1220 | -
2-Acyl-sn-glycero-3-phosphoglycerol (n-C12:0) transporter via facilitated diffusion (periplasm) | 2-Acyl-sn-glycero-3-phosphoglycerol (n-C12:0) [periplasm] → 2-Acyl-sn-glycero-3-phosphoglycerol (n-C12:0) [cytosol] | several | - | LF82_1220 | -
2-Acyl-sn-glycero-3-phosphoglycerol (n-C14:0) transporter via facilitated diffusion (periplasm) | 2-Acyl-sn-glycero-3-phosphoglycerol (n-C14:0) [periplasm] → 2-Acyl-sn-glycero-3-phosphoglycerol (n-C14:0) [cytosol] | several | - | LF82_1220 | -
2-Acyl-sn-glycero-3-phosphoglycerol (n-C14:1) transporter via facilitated diffusion (periplasm) | 2-Acyl-sn-glycero-3-phosphoglycerol (n-C14:1) [periplasm] → 2-Acyl-sn-glycero-3-phosphoglycerol (n-C14:1) [cytosol] | several | - | LF82_1220 | -
2-Acyl-sn-glycero-3-phosphoglycerol (n-C16:0) transporter via facilitated diffusion (periplasm) | 2-Acyl-sn-glycero-3-phosphoglycerol (n-C16:0) [periplasm] → 2-Acyl-sn-glycero-3-phosphoglycerol (n-C16:0) [cytosol] | several | - | LF82_1220 | -
2-Acyl-sn-glycero-3-phosphoglycerol (n-C16:1) transporter via facilitated diffusion (periplasm) | 2-Acyl-sn-glycero-3-phosphoglycerol (n-C16:1) [periplasm] → 2-Acyl-sn-glycero-3-phosphoglycerol (n-C16:1) [cytosol] | several | - | LF82_1220 | -
2-Acyl-sn-glycero-3-phosphoglycerol (n-C18:0) transporter via facilitated diffusion (periplasm) | 2-Acyl-sn-glycero-3-phosphoglycerol (n-C18:0) [periplasm] → 2-Acyl-sn-glycero-3-phosphoglycerol (n-C18:0) [cytosol] | several | - | LF82_1220 | -
2-Acyl-sn-glycero-3-phosphoglycerol (n-C18:1) transporter via facilitated diffusion (periplasm) | 2-Acyl-sn-glycero-3-phosphoglycerol (n-C18:1) [periplasm] → 2-Acyl-sn-glycero-3-phosphoglycerol (n-C18:1) [cytosol] | several | - | LF82_1220 | -
3-hydroxypropionate transport via proton symport (periplasm) | 3-Hydroxypropanoate [cytosol] + H+ [cytosol] → H+ [periplasm] + 3-Hydroxypropanoate [periplasm] | several | - | - | -
5-Dehydro-D-gluconate transport via proton symport, reversible (periplasm) | H+ [periplasm] + 5-Dehydro-D-gluconate [periplasm] ⇌ 5-Dehydro-D-gluconate [cytosol] + H+ [cytosol] | several | - | LF82_1093 | -
5-Methylthio-D-ribose transport via proton symport (periplasm) | H+ [cytosol] + 5-Methylthio-D-ribose [cytosol] → H+ [periplasm] + 5-Methylthio-D-ribose [periplasm] | several | - | - | -
Acetoacetate transport via proton symport  (periplasm) | H+ [periplasm] + Acetoacetate [periplasm] ⇌ Acetoacetate [cytosol] + H+ [cytosol] | several | - | LF82_0189 | -
Acetaldehyde reversible transport (periplasm) | Acetaldehyde [periplasm] ⇌ Acetaldehyde [cytosol] | several | - | none (spontaneous) | -
N-Acetyl-D-glucosamine transport via PEP:Pyr PTS  (periplasm) | Phosphoenolpyruvate [cytosol] + N-Acetyl-D-glucosamine [periplasm] → N-Acetyl-D-glucosamine 6-phosphate [cytosol] + Pyruvate [cytosol] | several | - | (LF82_0357 and LF82_1768 and LF82_1769 and LF82_1770) or (LF82_1443 and LF82_1769 and LF82_1770) | -
Pyruvate reversible transport via proton symport (periplasm) | H+ [periplasm] + Pyruvate [periplasm] ⇌ H+ [cytosol] + Pyruvate [cytosol] | several | - | - | -
N-acetyl-D-mannosamine transport via PTS  (periplasm) | Phosphoenolpyruvate [cytosol] + N-Acetyl-D-mannosamine [periplasm] → Pyruvate [cytosol] + N-Acetyl-D-mannosamine 6-phosphate [cytosol] | several | - | LF82_1271 and LF82_1272 and LF82_1273 and LF82_1769 and LF82_1770 | -
N-acetylmuramate transport via PEP:Pyr PTS (periplasm) | Phosphoenolpyruvate [cytosol] + N-Acetylmuramate [periplasm] → Pyruvate [cytosol] + N-acetylmuramate 6-phosphate [cytosol] | several | - | LF82_0357 and LF82_1423 and LF82_1769 and LF82_1770 | -
N-acetylneuraminate proton symport (periplasm) | N-Acetylneuraminate [periplasm] + H+ [periplasm] → H+ [cytosol] + N-Acetylneuraminate [cytosol] | several | - | LF82_1451 | -
O-Acetyl-L-serine export via facilitated transport | O-Acetyl-L-serine [cytosol] → O-Acetyl-L-serine [periplasm] | several | - | LF82_0538 or LF82_0537 | -
Acetate reversible transport via proton symport (periplasm) | H+ [periplasm] + Acetate [periplasm] ⇌ H+ [cytosol] + Acetate [cytosol] | several | - | - | -
Na+/Acetate symport (periplasm) | Sodium [periplasm] + Acetate [periplasm] → Sodium [cytosol] + Acetate [cytosol] | several | - | LF82_0031 | -
Adenine transport via proton symport (reversible) (periplasm) | H+ [periplasm] + Adenine [periplasm] ⇌ H+ [cytosol] + Adenine [cytosol] | several | - | LF82_3354 or LF82_3361 | -
Adenosine transport in via proton symport (periplasm) | H+ [periplasm] + Adenosine [periplasm] → H+ [cytosol] + Adenosine [cytosol] | several | - | LF82_1553 or LF82_1552 | -
ADNt2rpp | H+ [periplasm] + Adenosine [periplasm] ⇌ H+ [cytosol] + Adenosine [cytosol] | several | - | LF82_2441 | -
Adenosylcobalamin transport via ABC system (periplasm) | ATP [cytosol] + H2O [cytosol] + Adenosylcobalamin [periplasm] → Adenosylcobalamin [cytosol] + H+ [cytosol] + ADP [cytosol] + Phosphate [cytosol] | several | - | LF82_0249 and LF82_0250 and LF82_0252 | -
2-oxoglutarate reversible transport via symport (periplasm) | H+ [periplasm] + 2-Oxoglutarate [periplasm] ⇌ H+ [cytosol] + 2-Oxoglutarate [cytosol] | several | - | LF82_1161 | -
D-alanyl-D-alanine (DalaDala) transport via ABC system (periplasm) | D-Alanyl-D-alanine [periplasm] + ATP [cytosol] + H2O [cytosol] → D-Alanyl-D-alanine [cytosol] + H+ [cytosol] + ADP [cytosol] + Phosphate [cytosol] | several | - | LF82_0515 and LF82_0516 and LF82_0517 and LF82_0518 and LF82_0519 | -
L-alanine transport via ABC system (periplasm) | H2O [cytosol] + L-Alanine [periplasm] + ATP [cytosol] → Phosphate [cytosol] + L-Alanine [cytosol] + ADP [cytosol] + H+ [cytosol] | several | - | LF82_1201 and LF82_1202 and LF82_1203 and LF82_1204 and LF82_1206 | -
ALAt2rpp | L-Alanine [periplasm] + H+ [periplasm] ⇌ H+ [cytosol] + L-Alanine [cytosol] | several | - | - | -
L-alanine transport in via proton symport (periplasm) | H+ [periplasm] + L-Alanine [periplasm] → L-Alanine [cytosol] + H+ [cytosol] | several | - | LF82_0399 | -
L-alanine transport in via sodium symport (periplasm) | L-Alanine [periplasm] + Sodium [periplasm] → L-Alanine [cytosol] + Sodium [cytosol] | several | - | LF82_2462 | -
Allantoin transport in via proton symport (periplasm) | Allantoin [periplasm] + H+ [periplasm] ⇌ H+ [cytosol] + Allantoin [cytosol] | several | - | LF82_2567 | -
D-allose transport via ABC system (periplasm) | D-Allose [periplasm] + ATP [cytosol] + H2O [cytosol] → Phosphate [cytosol] + ADP [cytosol] + D-Allose [cytosol] + H+ [cytosol] | several | - | LF82_0075 and LF82_0076 and LF82_0077 | -
Aerobactin transport via ABC system (periplasm) | H2O [cytosol] + ATP [cytosol] + Aerobactin [periplasm] → Phosphate [cytosol] + Aerobactin [cytosol] + ADP [cytosol] + H+ [cytosol] | several | - | LF82_0651 and LF82_0652 and LF82_0653 | -
Arbutin transport via PEP:Pyr PTS (periplasm) | Phosphoenolpyruvate [cytosol] + Arbutin [periplasm] → Pyruvate [cytosol] + Arbutin 6-phosphate [cytosol] | several | - | (LF82_0227 and LF82_1769 and LF82_1770) or (LF82_0159 and LF82_1769 and LF82_1770) | -
L-ascorbate transport via PEP:Pyr PTS (periplasm) | L-Ascorbate [periplasm] + Phosphoenolpyruvate [cytosol] → L-ascorbate-6-phosphate [cytosol] + Pyruvate [cytosol] | several | - | LF82_1769 and LF82_1770 and LF82_2374 and LF82_2373 and LF82_2372 | -
L-asparagine transport via ABC system (periplasm) | H2O [cytosol] + ATP [cytosol] + L-Asparagine [periplasm] → Phosphate [cytosol] + ADP [cytosol] + L-Asparagine [cytosol] + H+ [cytosol] | several | - | - | -
L-asparagine reversible transport via proton symport (periplasm) | H+ [periplasm] + L-Asparagine [periplasm] ⇌ L-Asparagine [cytosol] + H+ [cytosol] | several | - | LF82_0095 | -
L-aspartate transport via ABC system (periplasm) | L-Aspartate [periplasm] + ATP [cytosol] + H2O [cytosol] → L-Aspartate [cytosol] + Phosphate [cytosol] + H+ [cytosol] + ADP [cytosol] | several | 3.6.3.21 | LF82_0878 and LF82_0879 and LF82_0880 and LF82_0881 | -
ASPt2rpp | H+ [periplasm] + L-Aspartate [periplasm] ⇌ H+ [cytosol] + L-Aspartate [cytosol] | several | - | - | -
Aspartate transport via proton symport (2 H) (periplasm) | L-Aspartate [periplasm] + 2 H+ [periplasm] → 2 H+ [cytosol] + L-Aspartate [cytosol] | several | - | LF82_0447 | -
L-asparate transport via proton symport (3 H) (periplasm) | 3 H+ [periplasm] + L-Aspartate [periplasm] → 3 H+ [cytosol] + L-Aspartate [cytosol] | several | - | LF82_0449 or LF82_0450 | -
L-aspartate transport in via proton symport (periplasm) | H+ [periplasm] + L-Aspartate [periplasm] → H+ [cytosol] + L-Aspartate [cytosol] | several | - | LF82_0882 | -
Beta-alanine transport in via proton symport (periplasm) | beta-Alanine [periplasm] + H+ [periplasm] → H+ [cytosol] + beta-Alanine [cytosol] | several | - | LF82_0399 | -
Biotin transport via proton symport (periplasm) | H+ [periplasm] + Biotin [periplasm] → H+ [cytosol] + Biotin [cytosol] | several | - | - | -
Butanesulfonate transport via ABC system (periplasm) | ATP [cytosol] + butanesulfonate [periplasm] + H2O [cytosol] → H+ [cytosol] + butanesulfonate [cytosol] + ADP [cytosol] + Phosphate [cytosol] | several | - | (LF82_2188 and LF82_2189 and LF82_2190) or (LF82_2225 and LF82_2226 and LF82_2227) | -
Butyrate transport via proton symport, reversible (periplasm) | H+ [periplasm] + Butyrate (n-C4:0) [periplasm] ⇌ H+ [cytosol] + Butyrate (n-C4:0) [cytosol] | several | - | LF82_0189 | -
Cobinamide transport via ABC system (uptake, periplasm) | ATP [cytosol] + H2O [cytosol] + Cobinamide [periplasm] → Phosphate [cytosol] + Cobinamide [cytosol] + ADP [cytosol] + H+ [cytosol] | several | 3.6.3.33 | LF82_0249 and LF82_0250 and LF82_0252 | -
Cob(1)alamin transport via ABC system (periplasm) | ATP [cytosol] + H2O [cytosol] + Cob(I)alamin [periplasm] → Phosphate [cytosol] + H+ [cytosol] + ADP [cytosol] + Cob(I)alamin [cytosol] | several | 3.6.3.33 | LF82_0249 and LF82_0250 and LF82_0252 | -
L-Cysteinylglycine (Cys-Gly) transport via ABC system (periplasm) | ATP [cytosol] + Cys-Gly [periplasm] + H2O [cytosol] → Phosphate [cytosol] + H+ [cytosol] + ADP [cytosol] + Cys-Gly [cytosol] | several | - | LF82_0515 and LF82_0516 and LF82_0517 and LF82_0518 and LF82_0519 | -
Choline transport via ABC system (periplasm) | Choline [periplasm] + ATP [cytosol] + H2O [cytosol] → Choline [cytosol] + Phosphate [cytosol] + ADP [cytosol] + H+ [cytosol] | several | - | LF82_3004 and LF82_3005 and LF82_3006 and LF82_1579 | -
Choline transport via proton symport (periplasm) | H+ [periplasm] + Choline [periplasm] → H+ [cytosol] + Choline [cytosol] | several | - | LF82_0222 | -
Chitobiose transport via PEP:Pyr PTS (periplasm) | Phosphoenolpyruvate [cytosol] + N,N'-diacetylchitobiose [periplasm] → diacetylchitobiose-6-phosphate [cytosol] + Pyruvate [cytosol] | several | - | LF82_1770 | -
CO2 transporter via diffusion (periplasm) | CO2 [periplasm] ⇌ CO2 [cytosol] | several | - | none (spontaneous) | -
Coprogen transport via ABC system (periplasm) | coprogen [periplasm] + ATP [cytosol] + H2O [cytosol] → H+ [cytosol] + coprogen [cytosol] + ADP [cytosol] + Phosphate [cytosol] | several | - | LF82_0651 and LF82_0652 and LF82_0653 | -
L-carnitine transport via ABC system (periplasm) | H2O [cytosol] + ATP [cytosol] + L-Carnitine [periplasm] → Phosphate [cytosol] + L-Carnitine [cytosol] + H+ [cytosol] + ADP [cytosol] | several | - | LF82_1735 and LF82_1736 and LF82_1737 | -
L-carnitine outward transport (H+ antiport) | H+ [periplasm] + L-Carnitine [periplasm] ⇌ L-Carnitine [cytosol] + H+ [cytosol] | several | - | LF82_1732 | -
Carnitine/butyrobetaine antiporter (periplasm) | gamma-butyrobetaine [cytosol] + L-Carnitine [periplasm] → L-Carnitine [cytosol] + gamma-butyrobetaine [periplasm] | several | - | LF82_0263 | -
Cytosine transport in via proton symport (periplasm) | Cytosine [periplasm] + H+ [periplasm] → Cytosine [cytosol] + H+ [cytosol] | several | - | LF82_0339 | -
Crotonobetaine transport via ABC system (periplasm) | ATP [cytosol] + H2O [cytosol] + crotonobetaine [periplasm] → Phosphate [cytosol] + H+ [cytosol] + crotonobetaine [cytosol] + ADP [cytosol] | several | - | LF82_1735 and LF82_1736 and LF82_1737 | -
Cronobetaine outward transport (H+ antiport) | H+ [periplasm] + crotonobetaine [periplasm] ⇌ H+ [cytosol] + crotonobetaine [cytosol] | several | - | LF82_1732 | -
D-cysteine uptake via ABC system (periplasm) | D-Cysteine [periplasm] + ATP [cytosol] + H2O [cytosol] → Phosphate [cytosol] + ADP [cytosol] + D-Cysteine [cytosol] + H+ [cytosol] | several | - | - | -
Deoxyinosine transport in via proton symport (periplasm) | H+ [periplasm] + Deoxyinosine [periplasm] → Deoxyinosine [cytosol] + H+ [cytosol] | several | - | LF82_1553 | -
Cytidine transport in via proton symport (periplasm) | H+ [periplasm] + Cytidine [periplasm] → H+ [cytosol] + Cytidine [cytosol] | several | - | LF82_1552 or LF82_1553 | -
CYTDt2rpp | H+ [periplasm] + Cytidine [periplasm] ⇌ H+ [cytosol] + Cytidine [cytosol] | several | - | LF82_2441 | -
D-LACt2pp | H+ [periplasm] + D-Lactate [periplasm] ⇌ H+ [cytosol] + D-Lactate [cytosol] | several | - | LF82_0828 | -
Deoxyadenosine transport in via proton symport (periplasm) | H+ [periplasm] + Deoxyadenosine [periplasm] → Deoxyadenosine [cytosol] + H+ [cytosol] | several | - | LF82_1553 or LF82_1552 | -
D-alanine transport in via proton symport (periplasm) | H+ [periplasm] + D-Alanine [periplasm] → D-Alanine [cytosol] + H+ [cytosol] | several | - | LF82_0399 | -
M-diaminopimelic acid ABC transport (periplasm) | meso-2,6-Diaminoheptanedioate [periplasm] + ATP [cytosol] + H2O [cytosol] → Phosphate [cytosol] + ADP [cytosol] + H+ [cytosol] + meso-2,6-Diaminoheptanedioate [cytosol] | several | - | - | -
Deoxycytidine transport in via proton symport (periplasm) | Deoxycytidine [periplasm] + H+ [periplasm] → H+ [cytosol] + Deoxycytidine [cytosol] | several | - | LF82_1552 or LF82_1553 | -
2-dehydro-3-deoxy-D-gluconate transport via proton symport, reversible (periplasm) | H+ [periplasm] + 2-Dehydro-3-deoxy-D-gluconate [periplasm] ⇌ 2-Dehydro-3-deoxy-D-gluconate [cytosol] + H+ [cytosol] | several | - | LF82_1144 | -
Deoxyguanosine transport in via proton symport (periplasm) | Deoxyguanosine [periplasm] + H+ [periplasm] → Deoxyguanosine [cytosol] + H+ [cytosol] | several | - | LF82_1553 | -
Dihydroxyacetone transport via facilitated diffusion (periplasm) | Dihydroxyacetone [periplasm] ⇌ Dihydroxyacetone [cytosol] | several | - | - | -
Dimethyl sulfoxide transport via diffusion (periplasm) | Dimethyl sulfoxide [periplasm] ⇌ Dimethyl sulfoxide [cytosol] | several | - | none (spontaneous) | -
D-serine transport in via proton symport (periplasm) | H+ [periplasm] + D-Serine [periplasm] → D-Serine [cytosol] + H+ [cytosol] | several | - | LF82_0399 | -
Deoxyuridine transport in via proton symport (periplasm) | H+ [periplasm] + Deoxyuridine [periplasm] → H+ [cytosol] + Deoxyuridine [cytosol] | several | - | LF82_1553 or LF82_1552 | -
Ethanolamine transport in via proton symport | H+ [periplasm] + Ethanolamine [periplasm] → Ethanolamine [cytosol] + H+ [cytosol] | several | - | - | -
Ethanesulfonate transport via ABC system (periplasm) | ethanesulfonate [periplasm] + ATP [cytosol] + H2O [cytosol] → ethanesulfonate [cytosol] + ADP [cytosol] + H+ [cytosol] + Phosphate [cytosol] | several | - | LF82_2188 and LF82_2189 and LF82_2190 | -
Ethanol reversible transport via diffusion (periplasm) | Ethanol [periplasm] ⇌ Ethanol [cytosol] | several | - | none (spontaneous) | -
Fructose-6-phosphate transport via phosphate antiport (periplasm) | 2 Phosphate [cytosol] + D-Fructose 6-phosphate [periplasm] → D-Fructose 6-phosphate [cytosol] + 2 Phosphate [periplasm] | several | - | LF82_2367 | -
Formaldehyde transport via diffusion (periplasm) | Formaldehyde [periplasm] ⇌ Formaldehyde [cytosol] | several | - | none (spontaneous) | -
Enterochelin transport (secretion) | H+ [periplasm] + Enterochelin [cytosol] → H+ [cytosol] + Enterochelin [periplasm] | several | - | LF82_0569 | -
Fructose transport via PEP:Pyr PTS (f6p generating) (periplasm) | Phosphoenolpyruvate [cytosol] + D-Fructose [periplasm] → D-Fructose 6-phosphate [cytosol] + Pyruvate [cytosol] | several | - | LF82_1271 and LF82_1272 and LF82_1273 and LF82_1769 and LF82_1770 | -
D-fructose transport via PEP:Pyr PTS (periplasm) | Phosphoenolpyruvate [cytosol] + D-Fructose [periplasm] → D-Fructose 1-phosphate [cytosol] + Pyruvate [cytosol] | several | - | LF82_0742 and LF82_0743 and LF82_1769 and LF82_1770 | -
L-fucose transport via proton symport (periplasm) | H+ [periplasm] + L-Fucose [periplasm] ⇌ H+ [cytosol] + L-Fucose [cytosol] | several | - | LF82_0773 | -
Fumarate transport via proton symport (2 H) (periplasm) | 2 H+ [periplasm] + Fumarate [periplasm] → Fumarate [cytosol] + 2 H+ [cytosol] | several | - | LF82_0447 | -
Fumarate transport via proton symport (3 H) (periplasm) | Fumarate [periplasm] + 3 H+ [periplasm] → 3 H+ [cytosol] + Fumarate [cytosol] | several | - | LF82_0449 or LF82_0450 or LF82_0451 | -
Sn-glycerol-3-phosphocholine transport via ABC system (periplasm) | sn-Glycero-3-phosphocholine [periplasm] + ATP [cytosol] + H2O [cytosol] → Phosphate [cytosol] + ADP [cytosol] + H+ [cytosol] + sn-Glycero-3-phosphocholine [cytosol] | several | - | LF82_2359 and LF82_2360 and LF82_2361 and LF82_2362 | -
Sn-glycerol-3-phosphoethanolamine transport via ABC system (periplasm) | ATP [cytosol] + sn-Glycero-3-phosphoethanolamine [periplasm] + H2O [cytosol] → sn-Glycero-3-phosphoethanolamine [cytosol] + Phosphate [cytosol] + H+ [cytosol] + ADP [cytosol] | several | - | LF82_2359 and LF82_2360 and LF82_2361 and LF82_2362 | -
Sn-glycerol-3-phosphoglycerol transport via ABC system (periplasm) | H2O [cytosol] + ATP [cytosol] + Glycerophosphoglycerol [periplasm] → Phosphate [cytosol] + ADP [cytosol] + H+ [cytosol] + Glycerophosphoglycerol [cytosol] | several | - | LF82_2359 and LF82_2360 and LF82_2361 and LF82_2362 | -
Sn-glycerol-3-phosphoethanolamine transport via ABC system (periplasm) | ATP [cytosol] + sn-Glycero-3-phospho-1-inositol [periplasm] + H2O [cytosol] → Phosphate [cytosol] + ADP [cytosol] + sn-Glycero-3-phospho-1-inositol [cytosol] + H+ [cytosol] | several | - | LF82_2359 and LF82_2360 and LF82_2361 and LF82_2362 | -
Sn-glycerol-3-phosphoserine transport via ABC system (periplasm) | Glycerophosphoserine [periplasm] + ATP [cytosol] + H2O [cytosol] → Phosphate [cytosol] + ADP [cytosol] + Glycerophosphoserine [cytosol] + H+ [cytosol] | several | - | LF82_2359 and LF82_2360 and LF82_2361 and LF82_2362 | -
Glucose-6-phosphate transport via phosphate antiport (periplasm) | D-Glucose 6-phosphate [periplasm] + 2 Phosphate [cytosol] → D-Glucose 6-phosphate [cytosol] + 2 Phosphate [periplasm] | several | - | LF82_2367 | -
D-galactonate transport via proton symport (periplasm) | H+ [periplasm] + D-Galactonate [periplasm] → D-Galactonate [cytosol] + H+ [cytosol] | several | - | LF82_0476 | -
D-galactarte transport via proton symport, reversible (periplasm) | H+ [periplasm] + D-Galactarate [periplasm] ⇌ D-Galactarate [cytosol] + H+ [cytosol] | several | - | LF82_0958 or LF82_0806 | -
Galactitol transport via PEP:Pyr PTS (periplasm) | Galactitol [periplasm] + Phosphoenolpyruvate [cytosol] → Pyruvate [cytosol] + Galactitol 1-phosphate [cytosol] | several | - | LF82_0808 and LF82_0809 and LF82_0810 and LF82_1769 and LF82_1770 | -
D-galacturonate transport via proton symport, reversible (periplasm) | D-Galacturonate [periplasm] + H+ [periplasm] ⇌ H+ [cytosol] + D-Galacturonate [cytosol] | several | - | LF82_0603 | -
D-galactose transport via ABC system (periplasm) | ATP [cytosol] + H2O [cytosol] + D-Galactose [periplasm] → Phosphate [cytosol] + D-Galactose [cytosol] + ADP [cytosol] + H+ [cytosol] | several | 3.6.3.17 | (LF82_1338 and LF82_1339 and LF82_1340) or (LF82_3459 and LF82_3714 and LF82_3715 and LF82_3716) | -
D-galactose transport in via proton symport (periplasm) | D-Galactose [periplasm] + H+ [periplasm] → D-Galactose [cytosol] + H+ [cytosol] | several | - | LF82_0796 | -
D-Glucosamine 6-phosphate transport via phosphate antiport (periplasm) | D-Glucosamine 6-phosphate [periplasm] + 2 Phosphate [cytosol] → D-Glucosamine 6-phosphate [cytosol] + 2 Phosphate [periplasm] | several | - | LF82_2367 | -
D-glucosamine transport via PEP:Pyr PTS (periplasm) | Phosphoenolpyruvate [cytosol] + D-Glucosamine [periplasm] → Pyruvate [cytosol] + D-Glucosamine 6-phosphate [cytosol] | several | - | LF82_1271 and LF82_1272 and LF82_1273 and LF82_1769 and LF82_1770 | -
D-gluconate transport via proton symport, reversible (periplasm) | D-Gluconate [periplasm] + H+ [periplasm] ⇌ D-Gluconate [cytosol] + H+ [cytosol] | several | - | LF82_0911 or LF82_0910 or LF82_1093 | -
D-glucarate transport via proton symport, reversible (periplasm) | H+ [periplasm] + D-Glucarate [periplasm] ⇌ D-Glucarate [cytosol] + H+ [cytosol] | several | - | LF82_0806 or LF82_0958 | -
D-glucuronate transport via proton symport, reversible (periplasm) | H+ [periplasm] + D-Glucuronate [periplasm] ⇌ D-Glucuronate [cytosol] + H+ [cytosol] | several | - | LF82_1144 or LF82_0603 | -
D-glucose transport via ABC system (periplasm) | D-Glucose [periplasm] + ATP [cytosol] + H2O [cytosol] → D-Glucose [cytosol] + Phosphate [cytosol] + ADP [cytosol] + H+ [cytosol] | several | 3.6.3.17 | LF82_1338 and LF82_1339 and LF82_1340 | -
D-glucose transport via PEP:Pyr PTS (periplasm) | Phosphoenolpyruvate [cytosol] + D-Glucose [periplasm] → D-Glucose 6-phosphate [cytosol] + Pyruvate [cytosol] | several | - | (LF82_0357 and LF82_1267 and LF82_1769 and LF82_1770) or (LF82_0357 and LF82_1768 and LF82_1769 and LF82_1770) or (LF82_1271 and LF82_1272 and LF82_1273 and LF82_1769 and LF82_1770) | -
D-glucose transport in via proton symport (periplasm) | D-Glucose [periplasm] + H+ [periplasm] → H+ [cytosol] + D-Glucose [cytosol] | several | - | LF82_0796 | -
L-glutamine transport via ABC system (periplasm) | L-Glutamine [periplasm] + ATP [cytosol] + H2O [cytosol] → Phosphate [cytosol] + H+ [cytosol] + ADP [cytosol] + L-Glutamine [cytosol] | several | 3.6.3.21 | LF82_0851 and LF82_0854 and LF82_0855 | -
L-glutamate transport via ABC system (periplasm) | ATP [cytosol] + L-Glutamate [periplasm] + H2O [cytosol] → Phosphate [cytosol] + L-Glutamate [cytosol] + ADP [cytosol] + H+ [cytosol] | several | 3.6.3.21 | LF82_0878 and LF82_0879 and LF82_0880 and LF82_0881 | -
4-aminobutyrate/glutamate antiport (periplasm) | L-Glutamate [periplasm] + 4-Aminobutanoate [cytosol] ⇌ 4-Aminobutanoate [periplasm] + L-Glutamate [cytosol] | several | - | LF82_0787 | -
4-aminobutyrate transport in via proton symport (periplasm) | H+ [periplasm] + 4-Aminobutanoate [periplasm] → H+ [cytosol] + 4-Aminobutanoate [cytosol] | several | - | LF82_0783 | -
L-glutamate transport via proton symport, reversible (periplasm) | H+ [periplasm] + L-Glutamate [periplasm] ⇌ H+ [cytosol] + L-Glutamate [cytosol] | several | - | LF82_0882 | -
Na+/glutamate symport (periplasm) | Sodium [periplasm] + L-Glutamate [periplasm] → L-Glutamate [cytosol] + Sodium [cytosol] | several | - | LF82_0883 | -
Glyceraldehyde facilitated diffusion (periplasm) | D-Glyceraldehyde [periplasm] ⇌ D-Glyceraldehyde [cytosol] | several | - | LF82_0868 | -
Glycine betaine transport via ABC system (periplasm) | ATP [cytosol] + H2O [cytosol] + Glycine betaine [periplasm] → H+ [cytosol] + ADP [cytosol] + Glycine betaine [cytosol] + Phosphate [cytosol] | several | - | LF82_3004 and LF82_3005 and LF82_3006 and LF82_1579 | -
Glycine betaine transport via proton symport (periplasm) | Glycine betaine [periplasm] + H+ [periplasm] → H+ [cytosol] + Glycine betaine [cytosol] | several | - | LF82_1732 | -
Sn-Glycerol 2-phosphate transport via ABC system (periplasm) | Glycerol 2-phosphate [periplasm] + ATP [cytosol] + H2O [cytosol] → Phosphate [cytosol] + Glycerol 2-phosphate [cytosol] + ADP [cytosol] + H+ [cytosol] | several | - | LF82_2359 and LF82_2360 and LF82_2361 and LF82_2362 | -
Sn-Glycerol 3-phosphate transport via ABC system (periplasm) | ATP [cytosol] + H2O [cytosol] + Glycerol 3-phosphate [periplasm] → Phosphate [cytosol] + ADP [cytosol] + H+ [cytosol] + Glycerol 3-phosphate [cytosol] | several | 3.6.3.20 | LF82_2359 and LF82_2360 and LF82_2361 and LF82_2362 | -
Glycerol-3-phosphate : phosphate antiporter (periplasm) | Glycerol 3-phosphate [periplasm] + Phosphate [cytosol] → Glycerol 3-phosphate [cytosol] + Phosphate [periplasm] | several | - | LF82_0873 | -
D-glycerate transport via proton symport, reversible (periplasm) | H+ [periplasm] + (R)-Glycerate [periplasm] ⇌ H+ [cytosol] + (R)-Glycerate [cytosol] | several | - | LF82_0958 or LF82_0806 | -
Glycolate transport via proton symport, reversible (periplasm) | H+ [periplasm] + Glycolate [periplasm] ⇌ Glycolate [cytosol] + H+ [cytosol] | several | - | LF82_0828 | -
Glycolate transport via sodium symport (periplasm) | Glycolate [periplasm] + Sodium [periplasm] → Sodium [cytosol] + Glycolate [cytosol] | several | - | LF82_0031 | -
Glycerol transport via channel (periplasm) | Glycerol [cytosol] ⇌ Glycerol [periplasm] | several | - | LF82_0868 (can also be spontaneous) | -
Glycine transport in via proton symport (periplasm) | H+ [periplasm] + Glycine [periplasm] → H+ [cytosol] + Glycine [cytosol] | several | - | LF82_0399 | -
GLYt2rpp | H+ [periplasm] + Glycine [periplasm] ⇌ Glycine [cytosol] + H+ [cytosol] | several | - | - | -
Glycine transport in via sodium symport (periplasm) | Glycine [periplasm] + Sodium [periplasm] → Glycine [cytosol] + Sodium [cytosol] | several | - | LF82_2462 | -
Guanosine transport in via proton symport (periplasm) | H+ [periplasm] + Guanosine [periplasm] → H+ [cytosol] + Guanosine [cytosol] | several | - | LF82_1553 | -
Guanine transport in via proton symport (periplasm) | H+ [periplasm] + Guanine [periplasm] → Guanine [cytosol] + H+ [cytosol] | several | - | LF82_3354 | -
Guanine transport via diffusion (periplasm) | Guanine [periplasm] ⇌ Guanine [cytosol] | several | - | - | -
H2O transport via diffusion (periplasm) | H2O [periplasm] ⇌ H2O [cytosol] | several | - | LF82_0104 (can also be spontaneous) | -
H2s transport (periplasm) | Hydrogen sulfide [cytosol] → Hydrogen sulfide [periplasm] | several | - | none (spontaneous) | -
Hydrogen transport diffusion (periplasm) | H2 [periplasm] ⇌ H2 [cytosol] | several | - | none (spontaneous) | -
Hexanoate transport via proton symport, reversible (periplasm) | H+ [periplasm] + Hexanoate (n-C6:0) [periplasm] ⇌ Hexanoate (n-C6:0) [cytosol] + H+ [cytosol] | several | - | LF82_0189 | -
L-histidine transport via ABC system (periplasm) | H2O [cytosol] + ATP [cytosol] + L-Histidine [periplasm] → Phosphate [cytosol] + L-Histidine [cytosol] + ADP [cytosol] + H+ [cytosol] | several | 3.6.3.21 | LF82_1006 and LF82_1007 and LF82_1008 and LF82_1009 | -
L-histidine reversible transport via proton symport (periplasm) | L-Histidine [periplasm] + H+ [periplasm] ⇌ H+ [cytosol] + L-Histidine [cytosol] | several | - | LF82_0151 | -
L-homoserineserine efflux via proton symport | H+ [periplasm] + L-Homoserine [cytosol] → L-Homoserine [periplasm] + H+ [cytosol] | several | - | LF82_1874 or LF82_1875 | -
Hypoxanthine transport (periplasm) | Hypoxanthine [periplasm] ⇌ Hypoxanthine [cytosol] | several | - | - | -
L-idonate transport via proton symport, reversible (periplasm) | H+ [periplasm] + L-Idonate [periplasm] ⇌ H+ [cytosol] + L-Idonate [cytosol] | several | 3.6.3 | LF82_1093 | -
L-isoleucine transport via ABC system (periplasm) | L-Isoleucine [periplasm] + ATP [cytosol] + H2O [cytosol] → Phosphate [cytosol] + H+ [cytosol] + L-Isoleucine [cytosol] + ADP [cytosol] | several | - | LF82_1201 and LF82_1202 and LF82_1203 and LF82_1204 and LF82_1206 | -
L-isoleucine reversible transport via proton symport (periplasm) | H+ [periplasm] + L-Isoleucine [periplasm] ⇌ L-Isoleucine [cytosol] + H+ [cytosol] | several | - | LF82_0245 | -
Indole transport via proton symport, reversible (periplasm) | H+ [periplasm] + Indole [periplasm] ⇌ H+ [cytosol] + Indole [cytosol] | several | - | LF82_1410 | -
Na+/myo-inositol symporter (periplasm) | Sodium [periplasm] + myo-Inositol [periplasm] → myo-Inositol [cytosol] + Sodium [cytosol] | several | - | LF82_3373 | -
Inosine transport in via proton symport (periplasm) | H+ [periplasm] + Inosine [periplasm] → H+ [cytosol] + Inosine [cytosol] | several | - | LF82_1553 | -
INSt2rpp | H+ [periplasm] + Inosine [periplasm] ⇌ Inosine [cytosol] + H+ [cytosol] | several | - | LF82_2441 | -
Isethionate transport via ABC system (periplasm) | Isethionic acid [periplasm] + ATP [cytosol] + H2O [cytosol] → Phosphate [cytosol] + Isethionic acid [cytosol] + ADP [cytosol] + H+ [cytosol] | several | - | (LF82_2225 and LF82_2226 and LF82_2227) or (LF82_2188 and LF82_2189 and LF82_2190) | -